AGORA2 Enterococcus faecalis T9: Methionine and cysteine metabolism
Organism: Enterococcus faecalis T9
11 reactions and 16 genes.

- S-Adenosyl-L-homocysteine + Water ⇌ Adenine + S-Ribosyl-L-homocysteine in the cytosol. S-adenosylhomocysteine nucleosidase reversible (EC 3.2.2.9), encoded by WMU_RS15270 and WMU_RS15270.
- S-Ribosyl-L-homocysteine → 4,5-dihydroxy-2,3-pentanedione + L-homocysteine in the cytosol. S-ribosylhomocysteine cleavage enzyme (EC 4.4.1.21), encoded by WMU_RS09175.
- L-homocysteine + L-serine → L-cystathionine + Water in the cytosol. Cystathionine Beta-Synthase (EC 4.2.1.22), encoded by 1169294.3.1438_5.peg or 1169294.3.278_8.peg.
- L-cystathionine + Water → 2-Oxobutanoate + L-cysteine + Ammonium in the cytosol. Cystathionine G-Lyase (EC 4.4.1.1), encoded by WMU_RS05065.
- L-cysteine + Water → Hydrogen sulfide + Ammonium + Pyruvate in the cytosol. Cysteine Desulfhydrase (EC 4.4.1.1), encoded by WMU_RS05065 or (WMU_RS16230 or WMU_RS18050).
- O-Acetyl-L-serine + Hydrogen sulfide → Acetate + L-cysteine + proton in the cytosol. cysteine synthase (EC 2.5.1.47), encoded by 1169294.3.1438_5.peg or 1169294.3.278_8.peg.
- O-Acetyl-L-serine + Reduced thioredoxin + thiosulfate(2-) ⇌ Acetate + L-cysteine + proton + Sulfite + Oxidized thioredoxin in the cytosol. cysteine synthase (Thiosulfate) (EC 2.5.1.47), encoded by WMU_RS10880.
- L-Methionine Sulfoxide + Reduced thioredoxin ⇌ Water + L-methionine + Oxidized thioredoxin in the cytosol. L-methionine-S-oxide reductase, reversible (EC 1.8.4.13, 1.8.4.14), encoded by WMU_RS11320.
- ATP + Water + L-methionine → S-Adenosyl-L-methionine + hydrogenphosphate + Diphosphate in the cytosol. Methionine Adenosyltransferase (EC 2.5.1.6), encoded by WMU_RS06405.
- Acetyl-CoA + L-serine → O-Acetyl-L-serine + Coenzyme A in the cytosol. Serine acetyltransferase (EC 2.3.1.30), encoded by 1169294.3.1056_3.peg or 1169294.3.85_1.peg.
- L-serine → Ammonium + Pyruvate in the cytosol. L-Serine Ammonia-Lyase Ec:4.3.1.17, encoded by (WMU_RS04165 or WMU_RS15395) and (WMU_RS04160 or WMU_RS15390).

Genes: WMU_RS15270, WMU_RS05065, WMU_RS16230, WMU_RS18050, 1169294.3.1438_5.peg, 1169294.3.278_8.peg, WMU_RS10880, WMU_RS06405, WMU_RS11320, WMU_RS09175, 1169294.3.1056_3.peg, 1169294.3.85_1.peg, WMU_RS04165, WMU_RS15395, WMU_RS04160, WMU_RS15390